Reactions with no subsystem in an organism or community that the file does not name (part 11 of 16)
Subsystem of gmx (ericamanga/SoybeanSeedModel), a genome-scale metabolic model of an organism or community that the file does not name. It holds 2664 reactions and 6118 genes.

1642. ATP-CITRATE-PRO-S--LYASE-RXN (ATP_CITRATE_PRO_S__LYASE_RXN_c)
   CoA + ATP + citrate -> phosphate + acetyl-CoA + ADP + Oxaloacetate  (cytosol)
   Genes: GLYMA.07G239700 or GLYMA.03G228900 or GLYMA.08G159900 or GLYMA.15G140200 or GLYMA.15G267000 or GLYMA.19G226100 or GLYMA.15G140300 or GLYMA.02G036300 or GLYMA.01G028900 or GLYMA.09G035600 or GLYMA.17G033600

1643. ATP-DEAMINASE-RXN (ATP_DEAMINASE_RXN_c)
   H+ + H2O + ATP -> ammonium + ITP  (cytosol)
   Genes: GLYMA.01G119500 or GLYMA.03G055900 or GLYMA.13G071100 or GLYMA.18G127300 or GLYMA.13G071000 or GLYMA.12G142700 or GLYMA.08G295700

1644. ATP-PYROPHOSPHATASE-RXN (ATP_PYROPHOSPHATASE_RXN_c)
   H2O + ATP -> H+ + diphosphate + AMP  (cytosol)
   Genes: GLYMA.17G045000 or GLYMA.18G288200 or GLYMA.15G211400 or GLYMA.11G143900 or GLYMA.13G115000 or GLYMA.10G243200 or GLYMA.15G044300 or GLYMA.19G134900 or GLYMA.17G053900 or GLYMA.03G027600

1645. ATPase_tx
   H+ + phosphate + ADP -> H2O + ATP  (cytosol) Closed in the default model.

1646. Acyl_CoA_oxidase_x
   propanoyl-CoA + oxygen -> acryloyl-CoA + hydrogen peroxide  (peroxisome)

1647. Alpha-Linolenate_ACT (Alpha_Linolenate_ACT_x)
   CoA + ATP + Alpha-linolenate -> diphosphate + AMP + LINOLENOYL-COA_x  (peroxisome)

1648. Linolenoyl-CoA_oxi (Linolenoyl_CoA_oxi_x)
   8 NAD+ + 8 H2O + 8 CoA + LINOLENOYL-COA_x + 5 FAD -> 8 NADH + 3 H+ + 9 acetyl-CoA + 5 FADH2  (peroxisome)

1649. Arachidate_ACT_x
   CoA + ATP + arachidate -> diphosphate + AMP + arachidoyl-CoA  (peroxisome)

1650. Arachidoyl-CoA_oxi (Arachidoyl_CoA_oxi_x)
   NAD+ + H2O + CoA + arachidoyl-CoA + FAD -> NADH + acetyl-CoA + STEAROYL-COA_x + FADH2  (peroxisome)

1651. Stearoyl-CoA_oxi (Stearoyl_CoA_oxi_x)
   NAD+ + H2O + CoA + STEAROYL-COA_x + FAD -> NADH + acetyl-CoA + FADH2 + PALMITYL-COA_x  (peroxisome)

1652. Palmityl-CoA_oxi (Palmityl_CoA_oxi_x)
   NAD+ + H2O + CoA + FAD + PALMITYL-COA_x -> NADH + acetyl-CoA + FADH2 + myristoyl-CoA  (peroxisome)

1653. Tetradecanoyl-CoA_oxi (Tetradecanoyl_CoA_oxi_x)
   6 NAD+ + 6 H2O + 6 CoA + 6 FAD + myristoyl-CoA -> 6 NADH + 7 acetyl-CoA + 6 FADH2  (peroxisome)

1654. BENZENE-12-DIOXYGENASE-RXN (BENZENE_12_DIOXYGENASE_RXN_c)
   H+ + NADH + oxygen + benzene -> NAD + cis-1,2-dihydrobenzene-1,2-diol  (cytosol)
   Genes: GLYMA.12G094000

1655. BIS5-ADENOSYL-TRIPHOSPHATASE-RXN (BIS5_ADENOSYL_TRIPHOSPHATASE_RXN_c)
   H2O + 5',5'''-diadenosine triphosphate -> 2 H+ + ADP + AMP  (cytosol)
   Genes: GLYMA.11G201800

1656. Beta_Oxidation_x
   7 NAD+ + 7 H2O + 8 CoA + ATP + 7 oxygen + Palmitate -> 7 NADH + 7 H+ + diphosphate + 8 acetyl-CoA + AMP + 7 hydrogen peroxide  (peroxisome)

1657. CARBAMATE-KINASE-RXN (CARBAMATE_KINASE_RXN_m)
   2 H+ + ADP + carbamoyl-phosphate -> CO2 + ATP + ammonium  (mitochondrion)

1658. CARBODEHYDRAT-RXN (CARBODEHYDRAT_RXN_c)
   carbonic acid <-> CO2 + H2O  (cytosol)
   Genes: GLYMA.13G324400 or GLYMA.13G146100 or GLYMA.19G135900 or GLYMA.01G030500 or GLYMA.02G213700 or GLYMA.10G059400 or GLYMA.03G133600 or GLYMA.06G264600 or GLYMA.08G286700 or GLYMA.04G152000 or GLYMA.19G137100 or GLYMA.10G059200 or GLYMA.19G185900 or GLYMA.03G185600 or GLYMA.14G181400 or GLYMA.12G176000 or GLYMA.16G061000 or GLYMA.11G196600 or GLYMA.19G007700 or GLYMA.05G007100 or GLYMA.15G057700 or GLYMA.18G138400 or GLYMA.13G257200 or GLYMA.11G196700 or GLYMA.03G185500 or GLYMA.06G182700 or GLYMA.02G035000 or GLYMA.19G104800 or GLYMA.10G073400 or GLYMA.12G175800 or GLYMA.19G081100

1659. CARBOXYCYCLOHEXADIENYL-DEHYDRATASE-RXN (CARBOXYCYCLOHEXADIENYL_DEHYDRATASE_RXN_p)
   H+ + L-arogenate -> CARBON-DIOXIDE_p + H2O + L-Phenylalanine  (plastid)
   Genes: GLYMA.13G309300 or GLYMA.13G319000 or GLYMA.12G181800 or GLYMA.12G085500 or GLYMA.11G189100 or GLYMA.U021400 or GLYMA.09G004200 or GLYMA.17G012600 or GLYMA.19G053000 or GLYMA.12G193000 or GLYMA.12G072500

1660. CARBOXYMETHYLENEBUTENOLIDASE-RXN (CARBOXYMETHYLENEBUTENOLIDASE_RXN_c)
   H2O + cis-dienelactone -> H+ + 2-maleylacetate  (cytosol)
   Genes: GLYMA.17G018200 or GLYMA.13G210000 or GLYMA.06G325100 or GLYMA.04G256500

1661. CARVEOL-DEHYDROGENASE-RXN (CARVEOL_DEHYDROGENASE_RXN_c)
   NADP+ + (-)-trans-carveol -> H+ + NADPH + R-(-)-carvone  (cytosol)
   Genes: GLYMA.04G174600 or GLYMA.06G190100 or GLYMA.04G003400 or GLYMA.04G003300

1662. CATAL-RXN (CATAL_RXN_x)
   2 hydrogen peroxide -> 2 H2O + oxygen  (peroxisome)
   Genes: GLYMA.17G261700 or GLYMA.14G223500 or GLYMA.06G017900 or GLYMA.04G017500

1663. CATECHOL-OXIDASE-RXN (CATECHOL_OXIDASE_RXN_c)
   oxygen + 2 catechol -> 2 H2O + 2 1,2-benzoquinone  (cytosol)
   Genes: GLYMA.15G071200 or GLYMA.13G242400 or GLYMA.15G071100 or GLYMA.04G121700 or GLYMA.15G071000 or GLYMA.18G225000 or GLYMA.01G139800 or GLYMA.13G242300 or GLYMA.18G225100 or GLYMA.06G270400 or GLYMA.13G183200 or GLYMA.07G193600 or GLYMA.13G183000 or GLYMA.13G183500 or GLYMA.11G151500

1664. CDP-GLYCEROL-PYROPHOSPHATASE-RXN (CDP_GLYCEROL_PYROPHOSPHATASE_RXN_c)
   H2O + CDP-glycerol -> 2 H+ + sn-glycerol 3-phosphate + CMP  (cytosol)
   Genes: GLYMA.06G176400 or GLYMA.05G042300 or GLYMA.17G125000 or GLYMA.06G176500

1665. CDPKIN-RXN (CDPKIN_RXN_m)
   ATP + CDP <-> ADP + CTP  (mitochondrion)
   Genes: GLYMA.05G045200 or GLYMA.07G115900 or GLYMA.03G109500 or GLYMA.17G127400

1666. CELLULOSE_SYNTHASE_UDP_FORMING_RXN_c
   UDP-D-glucose -> H+ + UDP + (1,4-beta-D-glucosyl)n  (cytosol)
   Genes: GLYMA.02G301300 or GLYMA.05G187300 or GLYMA.12G237000 or GLYMA.17G072200 or GLYMA.04G063800 or GLYMA.07G202000 or GLYMA.01G014000 or GLYMA.13G126000 or GLYMA.14G012800 or GLYMA.14G012900 or GLYMA.09G208200 or GLYMA.02G301200 or GLYMA.15G157100 or GLYMA.04G255400 or GLYMA.09G051100 or GLYMA.08G088400 or GLYMA.08G330700 or GLYMA.18G098100 or GLYMA.12G192000 or GLYMA.02G080900 or GLYMA.08G117500 or GLYMA.06G316700 or GLYMA.10G189300 or GLYMA.06G225500 or GLYMA.06G069600 or GLYMA.04G142700 or GLYMA.16G165900 or GLYMA.04G153700 or GLYMA.13G174300 or GLYMA.13G202500 or GLYMA.02G205800 or GLYMA.06G324300 or GLYMA.12G192100 or GLYMA.12G096900 or GLYMA.15G275000 or GLYMA.04G067900 or GLYMA.08G330600 or GLYMA.09G103000 or GLYMA.10G223500 or GLYMA.06G065000 or GLYMA.06G307900 or GLYMA.12G191700 or GLYMA.10G039600 or GLYMA.16G081000 or GLYMA.06G225400 or GLYMA.12G191800 or GLYMA.12G191500 or GLYMA.06G316800 or GLYMA.08G145600 or GLYMA.05G160000 or GLYMA.13G310300 or GLYMA.04G173700 or GLYMA.11G151800

1667. CHOLESTENONE-5-BETA-REDUCTASE-RXN (CHOLESTENONE_5_BETA_REDUCTASE_RXN_c)
   NADP+ + 5beta;-cholestan-3-one -> H+ + NADPH + cholest-4-en-3-one  (cytosol)
   Genes: GLYMA.06G044600 or GLYMA.14G087400 or GLYMA.07G242400 or GLYMA.11G178800 or GLYMA.18G063300

1668. CINNAMYL-ALCOHOL-DEHYDROGENASE-RXN (CINNAMYL_ALCOHOL_DEHYDROGENASE_RXN_c)
   NADP+ + cinnamyl alcohol -> H+ + NADPH + cinnamaldehyde  (cytosol)
   Genes: GLYMA.20G128600 or GLYMA.01G020900 or GLYMA.08G275700 or GLYMA.09G201100 or GLYMA.16G096300 or GLYMA.09G201200 or GLYMA.18G177000 or GLYMA.08G276100 or GLYMA.08G320900 or GLYMA.10G262400 or GLYMA.01G021000 or GLYMA.07G175200 or GLYMA.18G091300 or GLYMA.08G280500 or GLYMA.12G019900 or GLYMA.12G019800 or GLYMA.18G091500

1669. CINNAMOYL-COA-REDUCTASE-RXN (CINNAMOYL_COA_REDUCTASE_RXN_c)
   NADP+ + CoA + cinnamaldehyde -> H+ + NADPH + (E)-cinnamoyl-CoA  (cytosol)
   Genes: GLYMA.15G125100 or GLYMA.11G164700 or GLYMA.18G057900 or GLYMA.13G369800 or GLYMA.08G218100 or GLYMA.07G023700 or GLYMA.15G003600 or GLYMA.19G006900 or GLYMA.07G026300 or GLYMA.08G270600 or GLYMA.19G007200 or GLYMA.14G197600 or GLYMA.09G205700 or GLYMA.02G230500 or GLYMA.05G006600 or GLYMA.01G017100

1670. RXN-8089 (RXN_8089_c)
   oxygen + H2O + cinnamaldehyde -> H+ + hydrogen peroxide + trans-cinnamate  (cytosol)
   Genes: GLYMA.02G272200 or GLYMA.14G045100 or GLYMA.02G272400

1671. Deoxycytidylate kinase (CMPKI_RXN_p)
   ATP + CMP -> ADP + CDP  (plastid)
   Genes: GLYMA.03G102700 or GLYMA.07G121000

1672. CDPKIN-RXN (CDPKIN_RXN_p)
   ATP + CDP <-> ADP + CTP  (plastid)
   Genes: GLYMA.05G045200 or GLYMA.07G115900 or GLYMA.03G109500 or GLYMA.17G127400

1673. CMP_biomass
   diphosphate -> CTP + RNA-processing-cost_c  (cytosol) Closed in the default model.

1674. CORTISONE-BETA-REDUCTASE-RXN (CORTISONE_BETA_REDUCTASE_RXN_c)
   NADP+ + 4,5beta;-dihydrocortisone -> H+ + NADPH + cortisone  (cytosol)
   Genes: GLYMA.06G044600 or GLYMA.14G087400 or GLYMA.07G242400 or GLYMA.11G178800 or GLYMA.18G063300

1675. CYCLOHEXADIENYL-DEHYDROGENASE-RXN (CYCLOHEXADIENYL_DEHYDROGENASE_RXN_c)
   NAD + L-arogenate -> NADH + CO2 + L-Tyrosine  (cytosol)
   Genes: GLYMA.02G260900

1676. MONOPHENOL-MONOOXYGENASE-RXN (MONOPHENOL_MONOOXYGENASE_RXN_c)
   oxygen + L-Tyrosine -> H2O + dopaquinone  (cytosol)
   Genes: GLYMA.07G193400 or GLYMA.13G183500 or GLYMA.13G242000 or GLYMA.07G193300 or GLYMA.07G193500 or GLYMA.07G193600 or GLYMA.07G193200 or GLYMA.13G183000

1677. RXN-11369 (RXN_11369_c)
   dopaquinone + leucodopachrome -> L-dopa + L-dopachrome  (cytosol)

1678. L-dopa oxidase (RXN_13061_c)
   oxygen + 2 L-dopa -> 2 H2O + 2 dopaquinone  (cytosol)
   Genes: GLYMA.07G193400 or GLYMA.13G183500 or GLYMA.13G242000 or GLYMA.07G193300 or GLYMA.07G193500 or GLYMA.07G193600 or GLYMA.07G193200 or GLYMA.13G183000

1679. RXN-8483 (RXN_8483_c)
   dopaquinone -> H+ + leucodopachrome  (cytosol)

1680. RXN-8478 (RXN_8478_c)
   H+ + leucodopachrome + betalamate -> H2O + betanidin  (cytosol)

1681. RXN-8481 (RXN_8481_c)
   UDP-alpha;-D-glucose + leucodopachrome -> H+ + UDP + cyclo-dopa 5-O-glucoside  (cytosol)
   Genes: GLYMA.14G043600 or GLYMA.14G043800 or GLYMA.14G043700 or GLYMA.02G273400 or GLYMA.15G032000

1682. RXN-8482 (RXN_8482_c)
   H+ + betalamate + cyclo-dopa 5-O-glucoside -> H2O + betanin  (cytosol)

1683. DOPA dioxygenase (RXN_8460_c)
   oxygen + L-dopa -> H+ + 4,5-seco-dopa  (cytosol)
   Genes: GLYMA.09G157000 or GLYMA.16G207700 or GLYMA.09G157100 or GLYMA.16G207800 or GLYMA.20G214400 or GLYMA.09G156900

1684. RXN-8461 (RXN_8461_c)
   4,5-seco-dopa -> H+ + H2O + betalamate  (cytosol)

1685. RXN-8486 (RXN_8486_c)
   betalamate + dopamine -> H+ + H2O + miraxanthin V  (cytosol)

1686. RXN-8487 (RXN_8487_c)
   L-Tyrosine + betalamate -> H+ + H2O + portulacaxanthin II  (cytosol)

1687. RXN-8491 (RXN_8491_c)
   L-dopa + betalamate -> H+ + H2O + dopaxanthin  (cytosol)

1688. RXN66-221 (RXN66_221_c)
   H+ + L-dopa -> CO2 + dopamine  (cytosol)
   Genes: GLYMA.15G128000 or GLYMA.09G021700 or GLYMA.07G059000

1689. S-NORLAUDANOSOLINE-SYNTHASE-RXN (S_NORLAUDANOSOLINE_SYNTHASE_RXN_c)
   (4-hydroxyphenyl)acetaldehyde + dopamine -> H2O + (S)-norcoclaurine  (cytosol)
   Genes: GLYMA.18G184600 or GLYMA.12G017100 or GLYMA.18G184700

1690. DOPACHROME-DELTA-ISOMERASE-RXN (DOPACHROME_DELTA_ISOMERASE_RXN_c)
   L-dopachrome <-> 5,6-dihydroxyindole-2-carboxylate  (cytosol)
   Genes: GLYMA.18G207400 or GLYMA.03G046300 or GLYMA.18G207200 or GLYMA.03G046200 or GLYMA.01G126200 or GLYMA.18G207300 or GLYMA.07G156500 or GLYMA.13G100900 or GLYMA.01G126000

1691. RXN-11403 (RXN_11403_c)
   H+ + L-dopachrome -> CO2 + 5,6-dihydroxyindole  (cytosol)

1692. L-tyrosine monooxygenase (RXN_5861_c)
   oxygen + 2 L-Tyrosine -> 2 L-dopa  (cytosol)
   Genes: GLYMA.07G193400 or GLYMA.13G183500 or GLYMA.13G242000 or GLYMA.07G193300 or GLYMA.07G193500 or GLYMA.07G193600 or GLYMA.07G193200 or GLYMA.13G183000

1693. TYROSINE--TRNA-LIGASE-RXN (TYROSINE__TRNA_LIGASE_RXN_c)
   ATP + L-Tyrosine + TYR-tRNAs_c -> diphosphate + AMP + L-tyrosyl-tRNAtyr  (cytosol)
   Genes: GLYMA.01G176800 or GLYMA.14G202100 or GLYMA.02G234500 or GLYMA.11G065500 or GLYMA.12G009400

1694. pTYR_biomass
   Protein-polymerisation-cost_c + Protein-processing-cost_c + Protein-tranlocation-cost_c + L-tyrosyl-tRNAtyr -> TYR-tRNAs_c  (cytosol)

1695. TYROSINE-DECARBOXYLASE-RXN (TYROSINE_DECARBOXYLASE_RXN_c)
   H+ + L-Tyrosine -> CO2 + tyramine  (cytosol)
   Genes: GLYMA.15G128000 or GLYMA.09G021700 or GLYMA.07G059000 or GLYMA.19G169100 or GLYMA.03G167900

1696. tyramine oxidase (RXN_5821_c)
   oxygen + H2O + tyramine -> hydrogen peroxide + ammonium + (4-hydroxyphenyl)acetaldehyde  (cytosol)

1697. tyrosol dehydrogenase (RXN3O_4113_c)
   H+ + NADH + (4-hydroxyphenyl)acetaldehyde -> NAD + 4-tyrosol  (cytosol)

1698. tyrosine N-monooxygenase (TYROSINE_N_MONOOXYGENASE_RXN_c)
   NADPH + oxygen + L-Tyrosine -> NADP+ + H2O + N-hydroxy-L-tyrosine  (cytosol)

1699. tyrosine N-monooxygenase (RXN_7748_c)
   H+ + NADPH + oxygen + N-hydroxy-L-tyrosine -> NADP+ + H2O + N,N-dihydroxy-L-tyrosine  (cytosol)

1700. N,N-dihydroxy-L-tyrosine carboxy-lyase (RXN_7749_c)
   H+ + N,N-dihydroxy-L-tyrosine -> CO2 + H2O + (Z)-[(4-hydroxyphenyl)acetaldehyde oxime]  (cytosol)

1701. RXN-12240 (RXN_12240_c)
   (Z)-[(4-hydroxyphenyl)acetaldehyde oxime] -> H2O + 4-hydroxyphenylacetonitrile  (cytosol)

1702. hydroxyphenylacetonitrile 2-monooxygenase (1_14_13_42_RXN_c)
   H+ + NADPH + oxygen + 4-hydroxyphenylacetonitrile -> NADP+ + H2O + (S)-4-hydroxymandelonitrile  (cytosol)

1703. HYDROXYMANDELONITRILE-LYASE-RXN (HYDROXYMANDELONITRILE_LYASE_RXN_c)
   (S)-4-hydroxymandelonitrile -> hydrogen cyanide + 4-hydroxybenzaldehyde  (cytosol)
   Genes: GLYMA.04G163900

1704. RXN-743 (RXN_743_c)
   (S)-4-hydroxymandelonitrile + UDP-alpha;-D-glucose -> H+ + UDP + dhurrin  (cytosol)
   Genes: GLYMA.07G175800 or GLYMA.08G244500 or GLYMA.08G244600 or GLYMA.18G016100 or GLYMA.18G265800 or GLYMA.08G244000 or GLYMA.05G055400 or GLYMA.17G137500

1705. RXN-9588 (RXN_9588_c)
   H2O + dhurrin -> (S)-4-hydroxymandelonitrile + beta;-D-glucose  (cytosol)

1706. CYSTEAMINE-DIOXYGENASE-RXN (CYSTEAMINE_DIOXYGENASE_RXN_c)
   oxygen + cysteamine -> H+ + hypotaurine  (cytosol)
   Genes: GLYMA.15G207700 or GLYMA.12G128900 or GLYMA.17G187300 or GLYMA.19G115600 or GLYMA.14G176800 or GLYMA.06G208100 or GLYMA.06G276400 or GLYMA.19G115300 or GLYMA.13G290000 or GLYMA.16G037600 or GLYMA.02G208600 or GLYMA.13G228800 or GLYMA.12G211700 or GLYMA.15G083700 or GLYMA.04G156900 or GLYMA.09G240100 or GLYMA.19G020500 or GLYMA.18G256400 or GLYMA.13G064300

1707. CYTIDEAM-RXN (CYTIDEAM_RXN_c)
   H+ + H2O + 2'-deoxycytidine -> ammonium + 2'-deoxyuridine  (cytosol)
   Genes: GLYMA.05G222300 or GLYMA.04G154700 or GLYMA.08G029000 or GLYMA.07G129300

1708. DURIDKI-RXN (DURIDKI_RXN_c)
   ATP + 2'-deoxyuridine -> H+ + ADP + dUMP  (cytosol)
   Genes: GLYMA.04G256800 or GLYMA.06G324700 or GLYMA.13G025800 or GLYMA.15G116000 or GLYMA.20G059200 or GLYMA.09G011500

1709. CYTOCHROME_B5_REDUCTASE_RXN_c
   NADH + 2 FERRICYTOCHROME-B5_c -> NAD + H+ + 2 FERROCYTOCHROME-B5_c  (cytosol)
   Genes: GLYMA.05G008100 or GLYMA.12G009100 or GLYMA.08G228300 or GLYMA.09G227600 or GLYMA.17G116400 or GLYMA.19G119000 or GLYMA.15G220800 or GLYMA.03G006900 or GLYMA.20G057600

1710. D-RIBULOKIN-RXN (D_RIBULOKIN_RXN_c)
   ATP + D-ribulose -> H+ + ADP + D-ribulose 5-phosphate  (cytosol)

1711. D-XYLULOSE-REDUCTASE-RXN (D_XYLULOSE_REDUCTASE_RXN_c)
   NAD + xylitol -> H+ + NADH + D-xylulose  (cytosol)
   Genes: GLYMA.17G107900

1712. XYLULOKIN-RXN (XYLULOKIN_RXN_c)
   ATP + D-xylulose -> H+ + ADP + D-xylulose 5-phosphate  (cytosol)
   Genes: GLYMA.06G090400 or GLYMA.04G088400

1713. DADPKIN-RXN (DADPKIN_RXN_m)
   ATP + dADP <-> ADP + dATP  (mitochondrion)
   Genes: GLYMA.07G115900 or GLYMA.03G109500

1714. DADPKIN-RXN (DADPKIN_RXN_p)
   ATP + dADP <-> ADP + dATP  (plastid)
   Genes: GLYMA.07G115900 or GLYMA.03G109500

1715. DALADALALIG-RXN (DALADALALIG_RXN_c)
   ATP + 2 D-alanine -> H+ + phosphate + ADP + D-alanyl-D-alanine  (cytosol)
   Genes: GLYMA.09G279500 or GLYMA.18G209600

1716. DCDPKIN-RXN (DCDPKIN_RXN_m)
   ATP + dCDP <-> ADP + dCTP  (mitochondrion)
   Genes: GLYMA.07G115900 or GLYMA.03G109500

1717. DCDPKIN-RXN (DCDPKIN_RXN_p)
   ATP + dCDP <-> ADP + dCTP  (plastid)
   Genes: GLYMA.07G115900 or GLYMA.03G109500

1718. DCYSDESULF-RXN (DCYSDESULF_RXN_c)
   H2O + D-cysteine -> pyruvate + ammonium + hydrogen sulfide  (cytosol)
   Genes: GLYMA.11G244400 or GLYMA.05G248600

1719. 2-dehydro-3-deoxy-6-phosphogalactonate aldolase (DEHYDDEOXPHOSGALACT_ALDOL_RXN_c)
   2-dehydro-3-deoxy-D-galactonate 6-phosphate -> pyruvate + D-glyceraldehyde 3-phosphate  (cytosol)
   Genes: GLYMA.09G240200 or GLYMA.18G256300

1720. DEOXYADENOSINE-KINASE-RXN (DEOXYADENOSINE_KINASE_RXN_c)
   ATP + 2'-deoxyadenosine -> H+ + ADP + dAMP  (cytosol)
   Genes: GLYMA.04G256800 or GLYMA.06G324700

1721. DEOXYADENYLATE-KINASE-RXN (DEOXYADENYLATE_KINASE_RXN_c)
   ATP + dAMP -> ADP + dADP  (cytosol)
   Genes: GLYMA.02G076000 or GLYMA.16G158000 or GLYMA.10G187200 or GLYMA.20G203300

1722. DADPKIN-RXN (DADPKIN_RXN_c)
   ATP + dADP <-> ADP + dATP  (cytosol)
   Genes: GLYMA.07G115900 or GLYMA.03G109500

1723. RXN-14195 (RXN_14195_c)
   2 H2O + dATP -> 2 H+ + 2 phosphate + dAMP  (cytosol)

1724. RXN-14214 (RXN_14214_c)
   H2O + dATP -> H+ + phosphate + dADP  (cytosol)

1725. RXN-14215 (RXN_14215_c)
   H2O + dADP -> H+ + phosphate + dAMP  (cytosol)

1726. RXN0-384 (RXN0_384_c)
   H2O + dATP -> H+ + diphosphate + dAMP  (cytosol)

1727. DEOXYGUANOSINE-KINASE-RXN (DEOXYGUANOSINE_KINASE_RXN_c)
   ATP + 2'-deoxyguanosine -> H+ + ADP + dGMP  (cytosol)
   Genes: GLYMA.04G256800 or GLYMA.06G324700

1728. DGDPKIN-RXN (DGDPKIN_RXN_m)
   ATP + dGDP <-> ADP + dGTP  (mitochondrion)
   Genes: GLYMA.07G115900 or GLYMA.03G109500

1729. DGDPKIN-RXN (DGDPKIN_RXN_p)
   ATP + dGDP <-> ADP + dGTP  (plastid)
   Genes: GLYMA.07G115900 or GLYMA.03G109500

1730. DIAMINOPIMEPIM-RXN (DIAMINOPIMEPIM_RXN_p)
   L,L-diaminopimelate <-> meso-diaminopimelate  (plastid)
   Genes: GLYMA.19G174300 or GLYMA.03G173400

1731. DIAMINOPIMDECARB-RXN (DIAMINOPIMDECARB_RXN_p)
   H+ + meso-diaminopimelate -> CARBON-DIOXIDE_p + L-Lysine  (plastid)
   Genes: GLYMA.10G053600 or GLYMA.03G181200 or GLYMA.13G140700 or GLYMA.19G182000

1732. DNA_Processing_c
   1.372 H2O + 1.372 ATP -> 1.372 H+ + 1.372 phosphate + 1.372 ADP + DNA-processing-cost_c  (cytosol)

1733. DTDPKIN-RXN (DTDPKIN_RXN_m)
   ATP + dTDP <-> ADP + dTTP  (mitochondrion)
   Genes: GLYMA.07G115900 or GLYMA.03G109500

1734. DTDPKIN-RXN (DTDPKIN_RXN_p)
   ATP + dTDP <-> ADP + dTTP  (plastid)
   Genes: GLYMA.07G115900 or GLYMA.03G109500

1735. DUDPKIN-RXN (DUDPKIN_RXN_m)
   ATP + dUDP -> ADP + dUTP  (mitochondrion)
   Genes: GLYMA.07G115900 or GLYMA.03G109500

1736. DUDPKIN-RXN (DUDPKIN_RXN_p)
   ATP + dUDP -> ADP + dUTP  (plastid)
   Genes: GLYMA.07G115900 or GLYMA.03G109500

1737. Dodecanoate_ACT_x
   CoA + ATP + ddca -> diphosphate + AMP + LAUROYLCOA-CPD_x  (peroxisome)

1738. Lauroyl-CoA_oxi (Lauroyl_CoA_oxi_x)
   5 NAD+ + 5 H2O + 5 CoA + 5 FAD + LAUROYLCOA-CPD_x -> 5 NADH + 6 acetyl-CoA + 5 FADH2  (peroxisome)

1739. ENZRXN-201-RXN (ENZRXN_201_RXN_c)
   NADP+ + n-butanol <-> H+ + NADPH + butanal  (cytosol)
   Genes: GLYMA.07G137200 or GLYMA.03G066800 or GLYMA.09G229500 or GLYMA.12G006800 or GLYMA.03G241400 or GLYMA.03G066600 or GLYMA.01G102500 or GLYMA.01G102900 or GLYMA.03G070100 or GLYMA.01G102600 or GLYMA.10G155300 or GLYMA.18G187600 or GLYMA.09G117300 or GLYMA.20G233000 or GLYMA.16G042000 or GLYMA.03G066700 or GLYMA.07G258200 or GLYMA.19G238900 or GLYMA.03G238800 or GLYMA.18G187900 or GLYMA.03G238900

1740. RXN-9562 (RXN_9562_c)
   butanal + norfuraneol -> H2O + (2E)-2-butylidene-4-hydroxy-5-methyl-3(2H)-furanone  (cytosol)

1741. RXN-9565 (RXN_9565_c)
   H+ + NADPH + (2E)-2-butylidene-4-hydroxy-5-methyl-3(2H)-furanone -> NADP+ + 2-butyl-4-hydroxy-5-methyl-3(2H)-furanone  (cytosol)
   Genes: GLYMA.19G008700 or GLYMA.19G008300 or GLYMA.19G008500 or GLYMA.19G008600 or GLYMA.16G073600

1742. ESTRADIOL-17-BETA-DEHYDROGENASE-RXN (ESTRADIOL_17_BETA_DEHYDROGENASE_RXN_NAD_c)
   NAD + 17beta;-estradiol -> H+ + NADH + estrone  (cytosol)
   Genes: GLYMA.05G203300 or GLYMA.05G203400 or GLYMA.01G227900 or GLYMA.08G010800 or GLYMA.11G057800 or GLYMA.06G216900 or GLYMA.09G056500 or GLYMA.05G203200 or GLYMA.12G163000 or GLYMA.11G015100

1743. FAD-PYROPHOSPHATASE-RXN (FAD_PYROPHOSPHATASE_RXN_c)
   H2O + FAD -> 2 H+ + AMP + FMN  (cytosol)
   Genes: GLYMA.03G145000 or GLYMA.09G111000 or GLYMA.19G148100 or GLYMA.02G172600

1744. FAD (FAD_reg_x)
   oxygen + FADH2 -> H+ + hydrogen peroxide + FAD  (peroxisome)

1745. FORMAMIDASE-RXN (FORMAMIDASE_RXN_c)
   H2O + formamide -> Formate + ammonium  (cytosol)
   Genes: GLYMA.17G161900

1746. FattyAcid_biomass
   H+ + diphosphate + AMP -> ATP + palmitate  (cytosol) Closed in the default model.

1747. RXN-1061 (RXN_1061_c)
   H+ + NADPH + oxygen + palmitate -> NADP+ + H2O + 16-hydroxypalmitate  (cytosol)
   Genes: GLYMA.03G008100 or GLYMA.07G069500 or GLYMA.11G212000 or GLYMA.10G068500 or GLYMA.11G185700 or GLYMA.03G193500 or GLYMA.12G087200

1748. RXN-1062 (RXN_1062_c)
   H+ + NADPH + oxygen + 16-hydroxypalmitate -> NADP+ + H2O + 10,16-dihydroxypalmitate  (cytosol)
   Genes: GLYMA.18G134000

1749. RXN-13728 (RXN_13728_c)
   16-hydroxypalmitate + sinapoyl-CoA -> CoA + 16-sinapoyloxypalmitate  (cytosol)
   Genes: GLYMA.14G071600

1750. RXN-9802 (RXN_9802_c)
   NADP+ + 16-hydroxypalmitate -> H+ + NADPH + 16-oxo-palmitate  (cytosol)
   Genes: GLYMA.U040400 or GLYMA.17G132100 or GLYMA.11G026800 or GLYMA.07G009900 or GLYMA.01G048900 or GLYMA.01G048800 or GLYMA.05G050100 or GLYMA.10G239800 or GLYMA.20G154800 or GLYMA.08G193100 or GLYMA.U040500 or GLYMA.13G350300 or GLYMA.02G108400 or GLYMA.15G024200

1751. RXN-9803 (RXN_9803_c)
   NADP+ + H2O + 16-oxo-palmitate -> 2 H+ + NADPH + hexadecanedioate  (cytosol)

1752. RXN-9623 (RXN_9623_c)
   CoA + ATP + palmitate -> palmitoyl-CoA + diphosphate + AMP  (cytosol)
   Genes: GLYMA.11G017900 or GLYMA.01G225200 or GLYMA.05G216600 or GLYMA.10G010800 or GLYMA.13G010100 or GLYMA.12G146300 or GLYMA.03G221400 or GLYMA.11G122500 or GLYMA.20G060100 or GLYMA.19G059400 or GLYMA.14G149700 or GLYMA.13G079900 or GLYMA.07G161900 or GLYMA.07G116200 or GLYMA.12G047400 or GLYMA.03G092900 or GLYMA.08G022400 or GLYMA.06G112900 or GLYMA.20G060300 or GLYMA.19G218300 or GLYMA.20G007900 or GLYMA.05G087900 or GLYMA.02G010300 or GLYMA.10G092900

1753. PALMITOYL-COA-HYDROLASE-RXN (PALMITOYL_COA_HYDROLASE_RXN_c)
   H2O + palmitoyl-CoA -> H+ + CoA + palmitate  (cytosol)
   Genes: GLYMA.18G246900 or GLYMA.02G139600 or GLYMA.18G232000 or GLYMA.18G232200 or GLYMA.07G205900 or GLYMA.09G260200 or GLYMA.03G009800 or GLYMA.07G071300 or GLYMA.09G246100 or GLYMA.18G232300 or GLYMA.18G232100 or GLYMA.03G197700 or GLYMA.11G014500 or GLYMA.01G231600

1754. 1-acylglycerophosphocholine O-acyltransferase (RXN_15066_c)
   palmitoyl-CoA + 1-16:0-2-lysophosphatidylcholine <-> CoA + 1,2-dipalmitoyl-phosphatidylcholine  (cytosol)
   Genes: GLYMA.03G235600 or GLYMA.09G195000 or GLYMA.19G233400 or GLYMA.16G110900

1755. phospholipase A2 (RXN_15065_c)
   H2O + 1,2-dipalmitoyl-phosphatidylcholine -> H+ + palmitate + 1-16:0-2-lysophosphatidylcholine  (cytosol)

1756. SERINE-C-PALMITOYLTRANSFERASE-RXN (SERINE_C_PALMITOYLTRANSFERASE_RXN_c)
   H+ + palmitoyl-CoA + L-Serine -> CO2 + CoA + 3-dehydrosphinganine  (cytosol)
   Genes: GLYMA.17G239700 or GLYMA.16G146500 or GLYMA.14G085100 or GLYMA.02G065400

1757. 3-DEHYDROSPHINGANINE-REDUCTASE-RXN (3_DEHYDROSPHINGANINE_REDUCTASE_RXN_c)
   H+ + NADPH + 3-dehydrosphinganine -> NADP+ + sphinganine  (cytosol)
   Genes: GLYMA.12G174300 or GLYMA.05G090600 or GLYMA.13G207200 or GLYMA.15G105400

1758. RXN-12644 (RXN_12644_c)
   NADP+ + sphinganine -> H+ + NADPH + 3-dehydrosphinganine  (cytosol)
   Genes: GLYMA.13G207200 or GLYMA.15G105400

1759. dihydrospingosine C-4 hydroxylase (RXN3O_1380_c)
   H+ + NADPH + oxygen + sphinganine -> NADP+ + H2O + phytosphingosine  (cytosol)
   Genes: GLYMA.02G106700 or GLYMA.20G172000 or GLYMA.10G219700 or GLYMA.01G046500

1760. phytosphingosine kinase (RXN3O_458_c)
   ATP + phytosphingosine -> H+ + ADP + phytosphingosine 1-phosphate  (cytosol)

1761. SPHINGANINE-KINASE-RXN (SPHINGANINE_KINASE_RXN_c)
   ATP + sphinganine -> H+ + ADP + sphinganine 1-phosphate  (cytosol)
   Genes: GLYMA.15G067800 or GLYMA.13G246000 or GLYMA.08G058400 or GLYMA.07G190900 or GLYMA.05G000200 or GLYMA.19G000300

1762. SPHINGANINE-1-PHOSPHATE-ALDOLASE-RXN (SPHINGANINE_1_PHOSPHATE_ALDOLASE_RXN_c)
   sphinganine 1-phosphate -> palmitaldehyde + phosphoryl-ethanolamine  (cytosol)
   Genes: GLYMA.02G097200 or GLYMA.12G127800 or GLYMA.18G284300

1763. 1.2.1.42-RXN (1_2_1_42_RXN_c)
   NAD + CoA + palmitaldehyde -> H+ + NADH + palmitoyl-CoA  (cytosol)
   Genes: GLYMA.02G169100 or GLYMA.09G104800

1764. 2-HEXADECENAL-REDUCTASE-RXN (2_HEXADECENAL_REDUCTASE_RXN_c)
   NADP+ + palmitaldehyde -> H+ + NADPH + 2-trans-hexadecenal  (cytosol)
   Genes: GLYMA.10G287900 or GLYMA.12G227400 or GLYMA.13G272900

1765. RXN-7948 (RXN_7948_c)
   H2O + phosphoryl-ethanolamine -> phosphate + ethanolamine  (cytosol)
   Genes: GLYMA.08G195100 or GLYMA.07G011900 or GLYMA.15G023100 or GLYMA.08G195000 or GLYMA.15G023000 or GLYMA.13G351600 or GLYMA.08G194900 or GLYMA.07G011800

1766. ETHANOLAMINE-KINASE-RXN (ETHANOLAMINE_KINASE_RXN_c)
   ATP + ethanolamine -> H+ + phosphoryl-ethanolamine + ADP  (cytosol)
   Genes: GLYMA.02G078500 or GLYMA.01G112000 or GLYMA.14G073400 or GLYMA.06G216800 or GLYMA.06G309300 or GLYMA.10G221200 or GLYMA.13G189900 or GLYMA.04G148300 or GLYMA.20G170300 or GLYMA.04G132000

1767. RXN-5761 (RXN_5761_c)
   S-adenosyl-L-methionine + ethanolamine -> H+ + S-adenosyl-L-homocysteine + N-monomethylethanolamine  (cytosol)

1768. RXN-5762 (RXN_5762_c)
   S-adenosyl-L-methionine + N-monomethylethanolamine -> H+ + S-adenosyl-L-homocysteine + N-dimethylethanolamine  (cytosol)

1769. RXN-5763 (RXN_5763_c)
   S-adenosyl-L-methionine + N-dimethylethanolamine -> H+ + S-adenosyl-L-homocysteine + choline  (cytosol)

1770. GDPKIN-RXN (GDPKIN_RXN_c)
   ATP + GDP <-> ADP + GTP  (cytosol)
   Genes: GLYMA.05G045200 or GLYMA.17G127400

1771. GDPKIN-RXN (GDPKIN_RXN_m)
   ATP + GDP <-> ADP + GTP  (mitochondrion)
   Genes: GLYMA.05G045200 or GLYMA.17G127400

1772. GDPKIN-RXN (GDPKIN_RXN_p)
   ATP + GDP <-> ADP + GTP  (plastid)
   Genes: GLYMA.05G045200 or GLYMA.17G127400

1773. GLUCONOLACT-RXN (GLUCONOLACT_RXN_c)
   H2O + D-glucono-1,5-lactone -> H+ + D-gluconate  (cytosol)

1774. GLUCURONATE-REDUCTASE-RXN (GLUCURONATE_REDUCTASE_RXN_c)
   H+ + NADPH + aldehydo-D-glucuronate -> NADP+ + L-gulonate  (cytosol)

1775. GLUTACONYL_COA_DECARBOXYLASE_RXN_x
   H+ + GLUTACONYL-COA_x -> crotonyl-CoA + CARBON-DIOXIDE_x  (peroxisome)

1776. 3-HYDROXBUTYRYL-COA-DEHYDRATASE-RXN (3_HYDROXBUTYRYL_COA_DEHYDRATASE_RXN_x)
   crotonyl-CoA + H2O -> (R)-3-hydroxybutanoyl-CoA  (peroxisome)
   Genes: GLYMA.17G027700 or GLYMA.17G034100 or GLYMA.07G239200 or GLYMA.07G246300 or GLYMA.17G027600 or GLYMA.01G088700

1777. BHBDCLOS-RXN (BHBDCLOS_RXN_x)
   NAD+ + (R)-3-hydroxybutanoyl-CoA -> NADH + H+ + acetoacetyl-CoA  (peroxisome)
   Genes: GLYMA.17G027700 or GLYMA.17G027600 or GLYMA.07G246300

1778. GLYCEROL-1-PHOSPHATASE-RXN (GLYCEROL_1_PHOSPHATASE_RXN_c)
   H2O + glycerol 1-phosphate -> phosphate + Glycerol  (cytosol)
   Genes: GLYMA.13G096400

1779. GLYCEROL-DEHYDROGENASE-NADP+-RXN (GLYCEROL_DEHYDROGENASE_NADP_RXN_c)
   NADP+ + Glycerol -> H+ + NADPH + D-glyceraldehyde  (cytosol)
   Genes: GLYMA.13G318000 or GLYMA.12G183100

1780. TRIOKINASE-RXN (TRIOKINASE_RXN_c)
   ATP + D-glyceraldehyde -> H+ + D-glyceraldehyde 3-phosphate + ADP  (cytosol)
   Genes: GLYMA.09G170600 or GLYMA.07G107100

1781. L-glyceraldehyde reductase (RXN_11382_c)
   NADP+ + Glycerol -> H+ + NADPH + L-glyceraldehyde  (cytosol)

1782. GLYCERONE-KINASE-RXN (GLYCERONE_KINASE_RXN_c)
   ATP + dihydroxyacetone -> H+ + dihydroxyacetone phosphate + ADP  (cytosol)
   Genes: GLYMA.15G201200 or GLYMA.15G189400 or GLYMA.07G107100 or GLYMA.09G170600

1783. GLYOXYLATE-REDUCTASE-NADP+-RXN (GLYOXYLATE_REDUCTASE_NADP_RXN_p)
   NADPH + H+ + Glyoxalate -> NADP + Glycolate  (plastid)
   Genes: GLYMA.07G081800 or GLYMA.07G082100 or GLYMA.03G020000 or GLYMA.03G019900 or GLYMA.07G082000 or GLYMA.08G205000 or GLYMA.07G081900 or GLYMA.13G349100

1784. GMP_biomass
   diphosphate -> GTP + RNA-processing-cost_c  (cytosol) Closed in the default model.

1785. GTP-CYCLOHYDRO-I-RXN (GTP_CYCLOHYDRO_I_RXN_c)
   H2O + GTP -> H+ + Formate + 7,8-dihydroneopterin 3'-triphosphate  (cytosol)
   Genes: GLYMA.16G089300 or GLYMA.03G085100 or GLYMA.08G347400 or GLYMA.18G158900 or GLYMA.03G085500

1786. H2NEOPTERINP3PYROPHOSPHOHYDRO-RXN (H2NEOPTERINP3PYROPHOSPHOHYDRO_RXN_c)
   H2O + 7,8-dihydroneopterin 3'-triphosphate -> H+ + diphosphate + 7,8-dihydroneopterin 3'-phosphate  (cytosol)
   Genes: GLYMA.02G131100 or GLYMA.02G118300 or GLYMA.01G090900 or GLYMA.U037000 or GLYMA.02G130900 or GLYMA.02G118100

1787. DIHYDRONEOPTERIN-MONO-P-DEPHOS-RXN (DIHYDRONEOPTERIN_MONO_P_DEPHOS_RXN_c)
   H2O + 7,8-dihydroneopterin 3'-phosphate -> phosphate + 7,8-dihydroneopterin  (cytosol)

1788. H2NEOPTERINALDOL-RXN (H2NEOPTERINALDOL_RXN_c)
   7,8-dihydroneopterin -> AMINO-OH-HYDROXYMETHYL-DIHYDROPTERIDINE_c + glycolaldehyde  (cytosol)
   Genes: GLYMA.16G034300 or GLYMA.19G201200 or GLYMA.07G068300 or GLYMA.03G203800

1789. GLYCOLALD_DEHYDROG_RXN_c
   NAD + H2O + glycolaldehyde -> 2 H+ + NADH + Glycolate  (cytosol)

1790. GTP-CYCLOHYDRO-II-RXN (GTP_CYCLOHYDRO_II_RXN_c)
   3 H2O + GTP -> 2 H+ + Formate + diphosphate + 2,5-diamino-6-(5-phospho-D-ribosylamino)pyrimidin-4(3H)-one  (cytosol)
   Genes: GLYMA.15G041600 or GLYMA.13G042600 or GLYMA.08G132700 or GLYMA.15G055700 or GLYMA.08G177300 or GLYMA.13G332600 or GLYMA.08G070400 or GLYMA.05G175500

1791. RIBOFLAVINSYNDEAM-RXN (RIBOFLAVINSYNDEAM_RXN_c)
   H+ + H2O + 2,5-diamino-6-(5-phospho-D-ribosylamino)pyrimidin-4(3H)-one -> ammonium + 5-amino-6-(5-phospho-D-ribosylamino)uracil  (cytosol)
   Genes: GLYMA.07G071800 or GLYMA.03G010700

1792. RIBOFLAVINSYNREDUC-RXN (RIBOFLAVINSYNREDUC_RXN_c)
   H+ + NADPH + 5-amino-6-(5-phospho-D-ribosylamino)uracil -> NADP+ + 5-amino-6-(5-phospho-D-ribitylamino)uracil  (cytosol)
   Genes: GLYMA.09G249800 or GLYMA.18G242600

1793. 5-amino-6-(5-phosphoribitylamino)uracil phosphatase (RIBOPHOSPHAT_RXN_c)
   H2O + 5-amino-6-(5-phospho-D-ribitylamino)uracil -> phosphate + 5-amino-6-(D-ribitylamino)uracil  (cytosol)

1794. GTPPYPHOSKIN-RXN (GTPPYPHOSKIN_RXN_c)
   ATP + GTP -> AMP + pppGpp  (cytosol)
   Genes: GLYMA.16G008400 or GLYMA.07G039600 or GLYMA.03G216400 or GLYMA.01G229200 or GLYMA.11G012000 or GLYMA.13G119600 or GLYMA.19G212900 or GLYMA.02G167200

1795. GUANOSINE-DIPHOSPHATASE-RXN (GUANOSINE_DIPHOSPHATASE_RXN_c)
   H2O + GDP -> H+ + phosphate + GMP  (cytosol)

1796. GUANYLCYC-RXN (GUANYLCYC_RXN_c)
   GTP -> diphosphate + cyclic-GMP  (cytosol)
   Genes: GLYMA.18G032000 or GLYMA.11G225300

1797. Glycerol_3P_biomass
   3 H+ + phosphate + 3 diphosphate + 3 AMP -> sn-glycerol 3-phosphate + 3 ATP  (cytosol) Closed in the default model.

1798. H+ ATPase c (H_ATPase_c)
   H2O + ATP -> phosphate + ADP + Pumped-PROTON_c  (cytosol)

1799. Ca_tx
   Pumped-PROTON_c -> H+ + CA+2_c  (cytosol)

1800. GLC_tx
   Pumped-PROTON_c -> H+ + beta;-D-glucose  (cytosol) Closed in the default model.

1801. K_tx
   Pumped-PROTON_c -> H+ + K+_c  (cytosol)

1802. Mg_tx
   Pumped-PROTON_c -> H+ + MG+2_c  (cytosol)

1803. NO3_tx
   2 Pumped-PROTON_c -> 2 H+ + nitrate  (cytosol)

1804. NITRATE-REDUCTASE-NADH-RXN (NITRATE_REDUCTASE_NADH_RXN_c)
   H+ + NADH + nitrate -> NAD + H2O + Nitrite  (cytosol)
   Genes: GLYMA.06G109200 or GLYMA.14G164900 or GLYMA.13G084000 or GLYMA.14G165000 or GLYMA.02G169500 or GLYMA.13G083800

1805. Pi_tx
   3 Pumped-PROTON_c -> 3 H+ + phosphate  (cytosol)

1806. SO4_tx
   3 Pumped-PROTON_c -> 3 H+ + sulfate  (cytosol)

1807. Sucrose_tx
   Pumped-PROTON_c -> H+ + sucrose  (cytosol)

1808. H2PTERIDINEPYROPHOSPHOKIN-RXN (H2PTERIDINEPYROPHOSPHOKIN_RXN_m)
   ATP + AMINO-OH-HYDROXYMETHYL-DIHYDROPTERIDINE_m -> H+ + AMP + (2-amino-4-hydroxy-7,8-dihydropteridin-6-yl)methyl diphosphate  (mitochondrion)
   Genes: GLYMA.02G120400 or GLYMA.01G062200

1809. H2PTEROATESYNTH-RXN (H2PTEROATESYNTH_RXN_m)
   (2-amino-4-hydroxy-7,8-dihydropteridin-6-yl)methyl diphosphate + P-AMINO-BENZOATE_m -> 7,8-dihydropteroate + diphosphate  (mitochondrion)

1810. HISTIDINE-DECARBOXYLASE-RXN (HISTIDINE_DECARBOXYLASE_RXN_c)
   H+ + L-histidine -> CO2 + histamine  (cytosol)
   Genes: GLYMA.03G071300 or GLYMA.20G166000 or GLYMA.20G165900 or GLYMA.10G226100 or GLYMA.08G076400 or GLYMA.18G290500 or GLYMA.10G226200 or GLYMA.10G227600 or GLYMA.15G050600 or GLYMA.08G181700

1811. HYDROXYBUTYRATE-DIMER-HYDROLASE-RXN (HYDROXYBUTYRATE_DIMER_HYDROLASE_RXN_c)
   H2O + (R)-3-((R)-3-hydroxybutanoyloxy)-butanoate -> H+ + 2 (R)-3-hydroxybutanoate  (cytosol)
   Genes: GLYMA.06G267100

1812. HYDROXYPYRUVATE-REDUCTASE-RXN (HYDROXYPYRUVATE_REDUCTASE_RXN_NADP_p)
   NADPH + H+ + hydroxypyruvate -> NADP + Glycerate  (plastid)
   Genes: GLYMA.07G081800 or GLYMA.04G110700 or GLYMA.07G082100 or GLYMA.03G020000 or GLYMA.03G019900 or GLYMA.07G082000 or GLYMA.10G281400 or GLYMA.08G205000 or GLYMA.20G107800 or GLYMA.07G081900 or GLYMA.07G019900 or GLYMA.18G237800 or GLYMA.09G255200

1813. GLY3KIN-RXN (GLY3KIN_RXN_p)
   ATP + Glycerate -> H+ + ADP + 3-phospho-D-glycerate  (plastid)
   Genes: GLYMA.13G361400 or GLYMA.15G012500

1814. INDOLE-3-ACETALDEHYDE-OXIDASE-RXN (INDOLE_3_ACETALDEHYDE_OXIDASE_RXN_c)
   oxygen + H2O + indole acetaldehyde -> H+ + hydrogen peroxide + indole-3-acetate  (cytosol)
   Genes: GLYMA.02G272200 or GLYMA.14G045100 or GLYMA.02G272400

1815. INORGPYROPHOSPHAT-RXN (INORGPYROPHOSPHAT_RXN_c)
   H2O + diphosphate -> H+ + 2 phosphate  (cytosol)
   Genes: GLYMA.08G195100 or GLYMA.13G351700 or GLYMA.07G011900 or GLYMA.13G060200 or GLYMA.08G029600 or GLYMA.07G011700 or GLYMA.15G023100 or GLYMA.08G195000 or GLYMA.15G023000 or GLYMA.13G351600 or GLYMA.08G194900 or GLYMA.07G011800 or GLYMA.19G026600 or GLYMA.05G042100 or GLYMA.12G002600 or GLYMA.11G141400 or GLYMA.03G172700 or GLYMA.13G253600 or GLYMA.10G147500 or GLYMA.19G261100 or GLYMA.08G225500 or GLYMA.13G132400 or GLYMA.16G017200 or GLYMA.08G214300 or GLYMA.03G262000 or GLYMA.15G061300 or GLYMA.02G209900 or GLYMA.01G172400 or GLYMA.10G044700 or GLYMA.20G098300 or GLYMA.13G162800 or GLYMA.19G173600 or GLYMA.07G028500 or GLYMA.02G157000 or GLYMA.11G070800 or GLYMA.07G048300 or GLYMA.18G110900 or GLYMA.07G001500 or GLYMA.04G028800 or GLYMA.U010400 or GLYMA.18G135600 or GLYMA.17G108500

1816. INORGPYROPHOSPHAT-RXN (INORGPYROPHOSPHAT_RXN_p)
   H2O + diphosphate -> H+ + 2 phosphate  (plastid)
   Genes: GLYMA.08G195100 or GLYMA.13G351700 or GLYMA.07G011900 or GLYMA.13G060200 or GLYMA.08G029600 or GLYMA.07G011700 or GLYMA.15G023100 or GLYMA.08G195000 or GLYMA.15G023000 or GLYMA.13G351600 or GLYMA.08G194900 or GLYMA.07G011800 or GLYMA.19G026600 or GLYMA.05G042100 or GLYMA.12G002600 or GLYMA.11G141400 or GLYMA.03G172700 or GLYMA.13G253600 or GLYMA.10G147500 or GLYMA.19G261100 or GLYMA.08G225500 or GLYMA.13G132400 or GLYMA.16G017200 or GLYMA.08G214300 or GLYMA.03G262000 or GLYMA.15G061300 or GLYMA.02G209900 or GLYMA.01G172400 or GLYMA.10G044700 or GLYMA.20G098300 or GLYMA.13G162800 or GLYMA.19G173600 or GLYMA.07G028500 or GLYMA.02G157000 or GLYMA.11G070800 or GLYMA.07G048300 or GLYMA.18G110900 or GLYMA.07G001500 or GLYMA.04G028800 or GLYMA.U010400 or GLYMA.18G135600 or GLYMA.17G108500

1817. INORGPYROPHOSPHAT-RXN (INORGPYROPHOSPHAT_RXN_x)
   H2O + diphosphate -> H+ + 2 Phosphate  (peroxisome)
   Genes: GLYMA.08G195100 or GLYMA.13G351700 or GLYMA.07G011900 or GLYMA.13G060200 or GLYMA.08G029600 or GLYMA.07G011700 or GLYMA.15G023100 or GLYMA.08G195000 or GLYMA.15G023000 or GLYMA.13G351600 or GLYMA.08G194900 or GLYMA.07G011800 or GLYMA.19G026600 or GLYMA.05G042100 or GLYMA.12G002600 or GLYMA.11G141400 or GLYMA.03G172700 or GLYMA.13G253600 or GLYMA.10G147500 or GLYMA.19G261100 or GLYMA.08G225500 or GLYMA.13G132400 or GLYMA.16G017200 or GLYMA.08G214300 or GLYMA.03G262000 or GLYMA.15G061300 or GLYMA.02G209900 or GLYMA.01G172400 or GLYMA.10G044700 or GLYMA.20G098300 or GLYMA.13G162800 or GLYMA.19G173600 or GLYMA.07G028500 or GLYMA.02G157000 or GLYMA.11G070800 or GLYMA.07G048300 or GLYMA.18G110900 or GLYMA.07G001500 or GLYMA.04G028800 or GLYMA.U010400 or GLYMA.18G135600 or GLYMA.17G108500

1818. ISOCHORSYN-RXN (ISOCHORSYN_RXN_c)
   chorismate <-> isochorismate  (cytosol)
   Genes: GLYMA.03G070600 or GLYMA.01G104100

1819. ISOCIT-CLEAV-RXN (ISOCIT_CLEAV_RXN_x)
   THREO-DS-ISO-CITRATE_x -> Glyoxalate + Succinate  (peroxisome)
   Genes: GLYMA.05G074000 or GLYMA.06G303200 or GLYMA.12G100500